# Quorum sensing - Chlamydia trachomatis B/Jali20/OT
KEGG pathway ctj02024
Organism: Chlamydia trachomatis B/Jali20/OT (Prokaryotes > Bacteria > Chlamydiota > Chlamydia)
Derived from the reference map by orthology, which does not show that the pathway is active here.
Class: Cellular Processes > Cellular community - prokaryotes

[Genes]
* xasA (JALI_2101): glutamate/gamma-aminobutyrate antiporter [K20265]
* ribD (JALI_7351): Riboflavin biosynthesis protein (diaminohydroxyphosphoribosylaminopyrimidine deaminase) [K11752; EC 3.5.4.26, 1.1.1.193]
* oppA3 (JALI_1921): oligopeptide transport system binding protein [K15580]
* oppB (JALI_1931): oligopeptide transport system membrane permease [K15581]
* oppC (JALI_1941): oligopeptide transport system membrane permease [K15582]
* oppF (JALI_1961): oligopeptide transport system ATP-binding protein [K15583]
* oppD (JALI_1951): oligopeptide transport system ATP-binding protein [K10823]
* oppA (JALI_1381): oligopeptide transport system binding protein [K02035]
* oppA2 (JALI_1691): Oligopeptide transport system binding protein [K02035]
* oppA4 (JALI_4821): oligopeptide transport system, binding protein [K02035]
* oppB2 (JALI_4811): oligopeptide transport system membrane permease [K02033]
* oppC2 (JALI_4801): oligonucleotide transport system permease [K02034]
* dppD (JALI_6951): ABC transport protein, ATPase component [K02031]
* dppF (JALI_6941): ABC transport protein, ATPase component [K02032]
* oxaA (JALI_2461): inner membrane protein [K03217]
* secF (JALI_4501): protein translocase (secFG fusion protein) [K12257]
* secE (JALI_3161): protein translocase subunit [K03073]
* secG (JALI_3501): preprotein translocase [K03075]
* secY (JALI_5131): protein translocase subunit [K03076]
* JALI_7461: preprotein translocase [K03210]
* secA (JALI_7061): preprotein translocase subunit [K03070; EC 7.4.2.8]
* ftsY (JALI_8281): Cell Division Protein [K03110]
* ffh (JALI_0251): signal recognition particle, subunit FFH/SRP54 [K03106; EC 3.6.5.4]
